One carbon pool by folate - Polynucleobacter sp. HIN6
KEGG pathway polh00670
Organism: Polynucleobacter sp. HIN6 (Prokaryotes > Bacteria > Betaproteobacteria > Polynucleobacter)
The steps and any description are KEGG's general ones. This genome's genes are matched to them by orthology.
Only part of this genome's gene assignments is listed here.
Class: Metabolism > Metabolism of cofactors and vitamins

Methionine degradation (module M00035, partly present):
(1) L-Methionine => S-Adenosyl-L-methionine. Orthophosphate + Diphosphate + S-Adenosyl-L-methionine <=> ATP + L-Methionine + H2O (R00177, EC 2.5.1.6). Catalysed by S-adenosylmethionine synthetase: metK (PHIN6_17190).
(2) S-Adenosyl-L-methionine => S-Adenosyl-L-homocysteine. Reaction R04858.
(3) S-Adenosyl-L-homocysteine => L-Homocysteine. S-Adenosyl-L-homocysteine + H2O <=> Adenosine + L-Homocysteine (R00192, EC 3.13.2.1). Catalysed by adenosylhomocysteinase: ahcY (PHIN6_17180).
(4) L-Serine + L-Homocysteine => L-Cystathionine. Reaction R01290.
